Quek2008 - Genome-scale metabolic network of Mus musculus (ankueken/concordant_complexes): Glycine, serine and threonine metabolism
Organism: an organism or community that the file does not name
33 reactions.
The model file names no subsystems; reactions are grouped by the subsystem or pathway that their identifiers have in BiGG, VMH, KEGG or MetaCyc, so a group may be only a fragment of its pathway.

1. Succinyl-CoA:glycine C-succinyl-transferase(decarboxylating)
   L-2-Amino-3-oxobutanoic acid → Acetyl-CoA + Glycine  (cytosol)

2. Aminoacetic acid:oxygen oxidoreductase (deaminating)
   H2O + Oxygen + Glycine → NH3 + H2O2 + Glyoxylate  (cytosol)

3. S-Adenosyl-L-methionine:glycine methyltransferase
   S-Adenosyl-L-methionine + Glycine → S-Adenosyl-L-homocysteine + Sarcosine  (cytosol)

4. S-Adenosyl-L-methionine:guanidinoacetate N-methyltransferase
   S-Adenosyl-L-methionine + Guanidinoacetate ⇌ S-Adenosyl-L-homocysteine + Creatine  (cytosol)

5. Sarcosine:oxygen oxidoreductase (demethylating)
   H2O + Oxygen + Sarcosine → H2O2 + Glycine + Formaldehyde  (cytosol)

6. L-Arginine:glycine amidinotransferase
   Glycine + L-Arginine ⇌ L-Ornithine + Guanidinoacetate  (cytosol)

7. 5,1NA-Methylenetetrahydrofolate:glycine hydroxymethyltransferase
   H2O + Glycine + 5,10-Methylenetetrahydrofolate ⇌ L-Serine + Tetrahydrofolate  (cytosol)

8. L-serine ammonia-lyase
   L-Serine → NH3 + Pyruvate  (cytosol)

9. L-Serine:pyruvate aminotransferase
   Pyruvate + L-Serine ⇌ L-Alanine + Hydroxypyruvate  (cytosol)

10. D-Glycerate:NADP+ 2-oxidoreductase
   D-Glycerate ⇌ NADPH + H+ + Hydroxypyruvate  (cytosol)

11. L-Serine hydro-lyase (adding homocysteine)
   L-Serine + Sulfide → H2O + L-Cysteine  (cytosol)

12. L-Cystathionine Lysteine-lyase (deaminating)
   H2O + L-Cystathionine ⇌ NH3 + L-Cysteine + 2-Oxobutanoate  (cytosol)

13. L-Serine hydro-lyase (adding homocysteine)
   L-Serine + L-Homocysteine → H2O + L-Cystathionine  (cytosol)

14. S-aminomethyldihydrolipoylprotein:(6S)-tetrahydrofolate
   Tetrahydrofolate + S-Aminomethyldihydrolipoylprotein ⇌ NH3 + 5,10-Methylenetetrahydrofolate + Dihydrolipoylprotein  (cytosol)

15. glycine:lipoylprotein oxidoreductase (decarboxylating and
   Glycine + Lipoylprotein → CO2 + S-Aminomethyldihydrolipoylprotein  (cytosol)

16. L-O-Phosphoserine phosphohydrolase
   H2O + O-Phospho-L-serine → L-Serine  (cytosol)

17. L-threonine ammonia-lyase
   L-Threonine_mt → NH3_mt + 2-Oxobutanoate_mt  (cytosol)

18. S-aminomethyldihydrolipoylprotein:(6S)-tetrahydrofolate
   Tetrahydrofolate_mt [mitochondria] + S-Aminomethyldihydrolipoylprotein_mt [mitochondria] ⇌ NH3_mt [cytosol] + 5,10-Methylenetetrahydrofolate_mt [mitochondria] + Dihydrolipoylprotein_mt [mitochondria]

19. dihydrolipoylprotein:NAD+ oxidoreductase
   NAD+_mt [mitochondria] + Dihydrolipoylprotein_mt [mitochondria] → NADH_mt [cytosol] + H+_mt [cytosol] + Lipoylprotein_mt [mitochondria]

20. glycine:lipoylprotein oxidoreductase (decarboxylating and
   Glycine_mt [cytosol] + Lipoylprotein_mt [mitochondria] → CO2_mt [cytosol] + S-Aminomethyldihydrolipoylprotein_mt [mitochondria]

21. Choline:(acceptor) 1-oxidoreductase
   Acceptor_mt + Choline_mt → Reduced acceptor_mt + Betaine aldehyde_mt  (mitochondria)

22. L-Threonine:NAD+ oxidoreductase
   NAD+_mt [mitochondria] + L-Threonine_mt [cytosol] → NADH_mt [cytosol] + H+_mt [cytosol] + L-2-Amino-3-oxobutanoic acid_mt [mitochondria]

23. Succinyl-CoA:glycine C-succinyl-transferase(decarboxylating)
   CoA_mt [mitochondria] + L-2-Amino-3-oxobutanoic acid_mt [mitochondria] → Acetyl-CoA_mt [mitochondria] + Glycine_mt [cytosol]

24. L-Arginine:glycine amidinotransferase
   Glycine_mt [cytosol] + L-Arginine_mt [mitochondria] ⇌ L-Ornithine_mt [cytosol] + Guanidinoacetate_mt [mitochondria]

25. Succinyl-CoA:glycine C-succinyl-transferase(decarboxylating)
   Glycine_mt [cytosol] + Succinyl-CoA_mt [mitochondria] → CoA_mt [mitochondria] + CO2_mt [cytosol] + 5-Aminolevulinate_mt [mitochondria]

26. ATP:(R)-glycerate 3-phosphotransferase
   ATP + D-Glycerate → ADP + 3-Phospho-D-glycerate  (cytosol)

27. 3-Phospho-D-glycerate:NAD+ 2-oxidoreductase
   3-Phospho-D-glycerate ⇌ NADH + H+ + 3-Phosphonooxypyruvate  (cytosol)

28. 3-Phosphoserine:2-oxoglutarate aminotransferase
   2-Oxoglutarate + O-Phospho-L-serine ⇌ L-Glutamate + 3-Phosphonooxypyruvate  (cytosol)

29. N,N-Dimethylglycine:(acceptor) oxidoreductase (demethylating)
   H2O_mt [cytosol] + Acceptor_mt [mitochondria] + N,N-Dimethylglycine_mt [mitochondria] → Reduced acceptor_mt [mitochondria] + Formaldehyde_mt [mitochondria] + Sarcosine_mt [mitochondria]

30. Sarcosine:(acceptor) oxidoreductase (demethylating)
   H2O_mt [cytosol] + Acceptor_mt [mitochondria] + Sarcosine_mt [mitochondria] → Reduced acceptor_mt [mitochondria] + Glycine_mt [cytosol] + Formaldehyde_mt [mitochondria]

31. Aminoacetone:oxygen oxidoreductase(deaminating)(flavin-containing)
   H2O + Oxygen + Aminoacetone → NH3 + H2O2 + Methylglyoxal  (cytosol)

32. Aminoacetone:oxygen oxidoreductase(deaminating)(flavin-containing)
   H2O_mt [cytosol] + Oxygen_mt [cytosol] + Aminoacetone_mt [mitochondria] → NH3_mt [cytosol] + H2O2_mt [mitochondria] + Methylglyoxal_mt [mitochondria]

33. Trimethylaminoacetate:L-homosysteine S-methyltransferase
   L-Homocysteine + Betaine → L-Methionine + N,N-Dimethylglycine  (cytosol)